A KEGG organism pathway
Organism: Bifidobacterium animalis subsp. lactis V9 (Prokaryotes > Bacteria > Actinomycetota > Bifidobacterium)
The steps and any description are KEGG's general ones. This genome's genes are matched to them by orthology.

Reactions
  Acetyl-CoA => Malonyl-CoA. ATP + Acetyl-CoA + HCO3- <=> ADP + Orthophosphate + Malonyl-CoA (R00742, EC 6.4.1.2). Catalysed by acetyl-CoA/propionyl-CoA/long-chain acyl-CoA carboxylase, biotin carboxylase, biotin carboxyl carrier protein: BalV_0137, BalV_0305.
  Malonyl-CoA + Acyl-carrier protein => Malonyl-[acyl-carrier protein]. Malonyl-CoA + Acyl-carrier protein <=> CoA + Malonyl-[acyl-carrier protein] (R01626, EC 2.3.1.-). Catalysed by fatty acid synthase, bacteria type: BalV_0307.
  Very-long-chain acyl-CoA => Very-long-chain alpha-carboxyacyl-CoA. ATP + Very-long-chain acyl-CoA + HCO3- <=> ADP + Orthophosphate + Very-long-chain alpha-carboxyacyl-CoA (R13256, EC 6.4.1.-). Catalysed by acetyl-CoA/propionyl-CoA/long-chain acyl-CoA carboxylase, biotin carboxylase, biotin carboxyl carrier protein: BalV_0137, BalV_0305.
  Apo-[acyl-carrier protein] => Acyl-carrier protein. CoA + Apo-[acyl-carrier protein] <=> Adenosine 3',5'-bisphosphate + Acyl-carrier protein (R01625, EC 2.7.8.7). Catalysed by holo-[acyl-carrier protein] synthase: BalV_0308.

This pathway is Mycolic acid biosynthesis - Bifidobacterium animalis subsp. lactis V9.
KEGG pathway blv00074
Class: Metabolism > Lipid metabolism
